KBase model GCF_001514435.1, a genome-scale metabolic model of Streptococcus thermophilus: subsystems with one or two reactions
The model file names no subsystems; reactions are grouped by the subsystem or pathway that their identifiers have in BiGG, VMH, KEGG or MetaCyc, so a group may be only a fragment of its pathway.

1. S-ribosylhomocysteine lyase, EC 4.4.1.21
   S-Ribosylhomocysteine -> Homocysteine + 4-5-dihydroxy-2-3-pentanedione  (cytosol)
   Genes: AVT04_RS02880
Subsystem: S-adenosyl-L-methionine cycle I

1. ATP:D-fructose-6-phosphate 1-phosphotransferase, EC 2.7.1.11
   ATP + D-fructose-6-phosphate <-> ADP + H+ + D-fructose-1,6-bisphosphate  (cytosol)
   Genes: AVT04_RS08860
2. D-fructose-1,6-bisphosphate D-glyceraldehyde-3-phosphate-lyase (glycerone-phosphate-forming), EC 4.1.2.13
   D-fructose-1,6-bisphosphate <-> Glycerone-phosphate + Glyceraldehyde3-phosphate  (cytosol)
   Genes: AVT04_RS05600
Subsystem: Methane metabolism

1. diphosphate phosphohydrolase, EC 3.6.1.1
   H2O + PPi -> 2 Phosphate + H+  (cytosol)
   Genes: AVT04_RS02985
Subsystem: (aminomethyl)phosphonate degradation

1. L-Serine hydro-lyase (adding homocysteine), EC 4.2.1.22
   L-Serine + Homocysteine <-> H2O + Cystathionine  (cytosol)
   Genes: AVT04_RS00825
Subsystem: Methionine Metabolism

1. O3-acetyl-L-serine:thiosulfate 2-amino-2-carboxyethyltransferase (reducing, L-cysteine-forming), EC 2.5.1.47, 2.5.1.49
   H2S2O3 + O-Acetyl-L-serine + trdrd -> Acetate + H+ + Sulfite + L-Cysteine + trdox  (cytosol)
   Genes: AVT04_RS03065
Subsystem: Cysteine Metabolism

1. glycerol:NAD+ 2-oxidoreductase, EC 1.1.1.6
   NAD + Glycerol <-> NADH + H+ + Glycerone  (cytosol)
   Genes: AVT04_RS08125 and AVT04_RS08120
2. Glycerol:NAD+ oxidoreductase, EC 1.1.1.-, 1.1.1.1, 1.1.1.21
   NAD + Glycerol <-> NADH + H+ + D-Glyceraldehyde  (cytosol)
   Genes: AVT04_RS05660 and AVT04_RS00670 and AVT04_RS00440 and AVT04_RS05680 and AVT04_RS00675 and AVT04_RS05670 and AVT04_RS05675 and AVT04_RS00680
Subsystem: Glycerolipid metabolism

1. galactosyltransferase I (LPS core synthesis)
   UDP-glucose + glucosyl-inner core oligosaccharide lipid A <-> UDP + galactosyl-glucosyl-inner core oligosaccharide lipid A  (cytosol)
   Genes: AVT04_RS09330
Subsystem: Lipopolysaccharide Biosynthesis / Recycling

1. H2Ot5
   H2O [cytosol] -> H2O [extracellular space]
Subsystem: Transport, Vacuolar

1. 1D-myo-Inositol 1-phosphate phosphohydrolase, EC 3.1.3.25
   H2O + Inositol 1-phosphate -> Phosphate + L-Inositol  (cytosol)
   Genes: AVT04_RS00185
2. 1D-myo-Inositol 4-phosphate phosphohydrolase, EC 3.1.3.25
   H2O + Inositol 4-phosphate -> Phosphate + L-Inositol  (cytosol)
   Genes: AVT04_RS00185
Subsystem: Inositol phosphate metabolism

1. dihydroorotic acid (menaquinone-8), EC 1.3.3.1
   S-Dihydroorotate + Menaquinone 8 -> Orotate + Menaquinol 8  (cytosol)
   Genes: AVT04_RS08805 and AVT04_RS00365 and AVT04_RS00370
Subsystem: Purine and Pyrimidine Biosynthesis

1. ATP:D-fructose-1-phosphate 6-phosphotransferase, EC 2.7.1.56
   ATP + D-fructose-1-phosphate <-> ADP + H+ + D-fructose-1,6-bisphosphate  (cytosol)
   Genes: AVT04_RS02850
2. D-Fructose 1-phosphate D-glyceraldehyde-3-phosphate-lyase, EC 4.1.2.13
   D-fructose-1-phosphate <-> Glycerone-phosphate + D-Glyceraldehyde  (cytosol)
   Genes: AVT04_RS05600
Subsystem: Fructose and mannose metabolism

1. acyl-CoA:sn-glycerol-3-phosphate 1-O-acyltransferase, EC 2.3.1.15
   Glycerol-3-phosphate + strcoa -> CoA + 1-octadecanoyl-sn-glycerol 3-phosphate  (cytosol)
   Genes: AVT04_RS04765 and AVT04_RS01995
Subsystem: superpathway of phospholipid biosynthesis I (bacteria)

1. Sedoheptulose 1,7-bisphosphate D-glyceraldehyde-3-phosphate-lyase, EC 4.1.2.-, 4.1.2.13
   Sedoheptulose 1,7-bisphosphate <-> Glycerone-phosphate + D-Erythrose4-phosphate  (cytosol)
   Genes: AVT04_RS05600
2. D-Fructose 6-phosphate:D-glyceraldehyde-3-phosphate glycolaldehyde transferase, EC 2.2.1.1
   D-fructose-6-phosphate + Glyceraldehyde3-phosphate <-> D-Xylulose5-phosphate + D-Erythrose4-phosphate  (cytosol)
   Genes: AVT04_RS03325
Subsystem: Carbon fixation in photosynthetic organisms

1. Undecaprenyl-diphospho-N-acetylmuramoyl-(N-acetylglucosamine)-, EC 6.3.1.2
   ATP + NH3 + Undecaprenyl-diphospho-N-acetylmuramoyl-(N-acetylglucosamine)-L-alanyl-D-glutamyl-L-lysyl-D-alanyl-D-alanine -> ADP + Phosphate + H+ + Undecaprenyl-diphospho-N-acetylmuramoyl-(N-acetylglucosamine)-L-alanyl-D-glutaminyl-L-lysyl-D-alanyl-D-alanine  (cytosol)
   Genes: AVT04_RS06195
Subsystem: Peptidoglycan Metabolism

1. Acylamide aminohydrolase, EC 3.5.1.4
   H2O + Benzamide -> NH3 + Benzoate  (cytosol)
   Genes: AVT04_RS02585
Subsystem: Aminobenzoate degradation

1. acetyl-CoA:acetoacetyl-CoA C-acetyltransferase (thioester-hydrolysing, carboxymethyl-forming), EC 2.3.3.10, 4.1.3.5
   H2O + Acetyl-CoA + Acetoacetyl-CoA -> CoA + H+ + HMG-CoA  (cytosol)
   Genes: AVT04_RS02040
Subsystem: Synthesis and degradation of ketone bodies

1. FE3t4
   fe3 [extracellular space] -> fe3 [cytosol]
   Genes: AVT04_RS00070 and AVT04_RS00075
2. Potassium uptake, EC 1.A.1.-.-
   K+ [extracellular space] <-> K+ [cytosol]
   Genes: AVT04_RS04115
Subsystem: Transport, Outer Membrane Porin

1. UTP:alpha-D-glucose-1-phosphate uridylyltransferase, EC 2.7.7.9
   UTP + Glucose-1-phosphate <-> PPi + UDP-glucose  (cytosol)
   Genes: AVT04_RS05910
2. L-Arabitol:NADP+ 1-oxidoreductase, EC 1.1.1.21
   NADP + L-Lyxitol <-> NADPH + H+ + L-Arabinose  (cytosol)
   Genes: AVT04_RS08045
Subsystem: Pentose and glucuronate interconversions

1. propanoyl-CoA:formate C-propanoyltransferase, EC 2.3.1.-, 2.3.1.54
   CoA + 2-Oxobutyrate <-> Formate + Propionyl-CoA  (cytosol)
   Genes: AVT04_RS06735
2. propanoyl-CoA:phosphate propanoyltransferase, EC 2.3.1.-, 2.3.1.222, 2.3.1.8
   Phosphate + Propionyl-CoA <-> CoA + Propionyl phosphate  (cytosol)
   Genes: AVT04_RS07700
Subsystem: Propanoate metabolism

1. ATP:lipoate adenylyltransferase, EC 2.7.7.63
   ATP + Lipoate <-> PPi + Lipoyl-AMP  (cytosol)
   Genes: AVT04_RS00135
Subsystem: Lipoic acid metabolism

1. Superoxide:superoxide oxidoreductase, EC 1.15.1.1
   2 H+ + 2 O2- -> O2 + H2O2  (cytosol)
   Genes: AVT04_RS01330
Subsystem: superoxide radicals degradation

1. GTP 7,8-8,9-dihydrolase, EC 3.5.4.16
   H2O + GTP -> Formate + H+ + 7,8-Dihydroneopterin 3'-triphosphate  (cytosol)
   Genes: AVT04_RS07295
2. 1,4-dihydroxy-2-naphthoate octaprenyltransferase, EC 2.5.1.74
   1-4-Dihydroxy-2-naphthoate + Farnesylfarnesylgeraniol -> CO2 + PPi + 2-Demethylmenaquinol 8  (cytosol)
Subsystem: superpathway of chorismate metabolism

1. 6-Amino-2-oxohexanoate cyclation
   2-Oxo-6-aminocaproate -> H2O + H+ + delta1-Piperideine-2-carboxylate  (cytosol)
2. Butanoyl-CoA:(acceptor) 2,3-oxidoreductase, EC 1.3.1.44, 1.3.8.1
   NADH + H+ + Crotonyl-CoA -> NAD + Butyryl-CoA  (cytosol)
   Genes: AVT04_RS01670
Subsystem: Lysine degradation

1. carbonate hydro-lyase (carbon-dioxide-forming), EC 4.2.1.1
   H+ + H2CO3 <-> H2O + CO2  (cytosol)
   Genes: AVT04_RS05965
Subsystem: Nitrogen metabolism

1. acetyl-CoA:phosphate acetyltransferase, EC 2.3.1.8
   Phosphate + Acetyl-CoA <-> CoA + Acetylphosphate  (cytosol)
   Genes: AVT04_RS07700
Subsystem: Taurine and hypotaurine metabolism

1. Farnesyl diphosphate:Isopentenyl diphosphate farnesyl cistransferase, EC 2.5.1.-
   Isopentenyldiphosphate + Farnesyldiphosphate -> PPi + H+ + trans,trans,cis-Geranylgeranyl diphosphate  (cytosol)
   Genes: AVT04_RS03820
Subsystem: rubber biosynthesis

1. F(1)-ATPase, EC 3.6.3.14, 7.1.2.2
   ADP [cytosol] + Phosphate [cytosol] + 4 H+ [extracellular space] <-> H2O [cytosol] + ATP [cytosol] + 3 H+ [cytosol]
   Genes: AVT04_RS02485 and AVT04_RS02495 and AVT04_RS02490 and AVT04_RS02475 and AVT04_RS02480
Subsystem: ATP biosynthesis

1. 6-phospho-beta-glucosidase
   H2O + Salicin-6P -> D-glucose-6-phosphate + Saligenin  (cytosol)
   Genes: AVT04_RS09360 and AVT04_RS09365 and AVT04_RS09355 and AVT04_RS09370
Subsystem: Carbohydrates and related molecules

1. alanine racemase, EC 5.1.1.1
   L-Alanine <-> D-Alanine  (cytosol)
   Genes: AVT04_RS06440
2. D-AlanineD-Alanine ligase (ADP-forming), EC 6.3.2.4
   ATP + 2 D-Alanine -> ADP + Phosphate + H+ + Ala-Ala  (cytosol)
Subsystem: D-Alanine metabolism

1. dihydronicotinamide adenine dinucleotide-coenzyme Q reductase, EC 1.6.5.2, 1.6.5.3, 1.6.5.9
   NADH + H+ + Ubiquinone-8 -> NAD + Ubiquinol-8  (cytosol)
   Genes: AVT04_RS08055
Subsystem: aerobic respiration I (cytochrome c)

1. acetyl-CoA:acetoin O-acetyltransferase, EC 2.3.1.190
   NAD + CoA + ACTN <-> NADH + Acetyl-CoA + H+ + Acetaldehyde  (cytosol)
   Genes: AVT04_RS09450 and AVT04_RS09435 and AVT04_RS09440 and AVT04_RS09445
Subsystem: acetoin degradation

1. UDP-N-acetyl-D-glucosamine:undecaprenyl-phosphate N-acetyl-D-glucosamine phosphotransferase, EC 2.7.8.33
   UDP-N-acetylglucosamine + Undecaprenylphosphate <-> UMP + Undecaprenyl diphospho N-acetyl-glucosamine  (cytosol)
   Genes: AVT04_RS03975
Subsystem: enterobacterial common antigen biosynthesis

1. 2-Phosphoglycolate phosphohydrolase, EC 3.1.3.18
   H2O + 2-Phosphoglycolate -> Phosphate + Glycolate  (cytosol)
   Genes: AVT04_RS00415
Subsystem: Glyoxylate and dicarboxylate metabolism

1. S-methylmethionine homocysteine transmethylase, EC 2.1.1.10
   Homocysteine + S-Methyl-L-methionine <-> 2 L-Methionine + H+  (cytosol)
   Genes: AVT04_RS02010
Subsystem: L-methionine salvage from L-homocysteine

1. O-Succinyl-L-homoserine succinate-lyase (adding cysteine), EC 2.5.1.48
   Succinate + H+ + Cystathionine <-> L-Cysteine + O-Succinyl-L-homoserine  (cytosol)
   Genes: AVT04_RS03135
Subsystem: Methionine and cysteine metabolism

1. potassium transport out via proton antiport, EC 2.A.37.-.-
   H+ [extracellular space] + K+ [cytosol] <-> H+ [cytosol] + K+ [extracellular space]
   Genes: (AVT04_RS03495 and AVT04_RS03315) or (AVT04_RS03320 and AVT04_RS03490)
Subsystem: Channel-type facilitator

1. AMID5, EC 3.5.1.4
   H2O + Acrylamide -> NH3 + Acrylate  (cytosol)
   Genes: AVT04_RS02585
Subsystem: Styrene degradation

1. adenylate kinase (Inorganic triphosphate)
   AMP + Triphosphate <-> ADP + PPi  (cytosol)
   Genes: AVT04_RS05540
Subsystem: Nucleotide Metabolism

1. (S)-dihydroorotate:quinone oxidoreductase, EC 1.3.3.1, 1.3.5.2
   S-Dihydroorotate + Ubiquinone-8 -> Orotate + Ubiquinol-8  (cytosol)
   Genes: AVT04_RS08805 and AVT04_RS00365 and AVT04_RS00370
Subsystem: superpathway of histidine, purine, and pyrimidine biosynthesis

1. Indole-3-acetamide amidohydrolase, EC 3.5.1.4
   H2O + Indole-3-acetamide -> NH3 + Indoleacetate  (cytosol)
   Genes: AVT04_RS02585
Subsystem: Tryptophan metabolism

1. ATP:Sedoheptulose 7-phosphate 1-phosphotransferase, EC 2.7.1.11
   ATP + Sedoheptulose7-phosphate <-> ADP + H+ + Sedoheptulose 1,7-bisphosphate  (cytosol)
   Genes: AVT04_RS08860
Subsystem: sedoheptulose bisphosphate bypass

1. cellobiose transport via PEP:Pyr PTS
   Phosphoenolpyruvate [cytosol] + CELB [extracellular space] <-> Pyruvate [cytosol] + cellobiose 6-phoshate [cytosol]
   Genes: AVT04_RS08060
Subsystem: Transport, periplasmatic

1. 4-oxalocrotonate tautomerase, EC 5.3.2.-, 5.3.2.6
   2-Hydroxymuconate -> 4-Oxalocrotonate  (cytosol)
   Genes: AVT04_RS09195
Subsystem: Benzoate degradation

1. UDP-N-acetyl-D-mannosamine:N-acetyl-beta-D-glucosaminyldiphosphoundecaprenol beta-1,4-N-acetylmannosaminyltransferase, EC 2.4.1.187
   UDP-N-acetyl-D-mannosamine + Undecaprenyl diphospho N-acetyl-glucosamine -> UDP + N-Acetyl-beta-D-mannosaminyl-1,4-N-acetyl-D- glucosaminyldiphosphoundecaprenol  (cytosol)
Subsystem: poly(ribitol phosphate) wall teichoic acid biosynthesis I (B. subtilis)

1. Fatty acid biosynthesis (n-C18:0)
   16 NADPH + 15 H+ + Acetoacetyl-ACP + 7 Malonyl-acyl-carrierprotein- -> 8 H2O + 16 NADP + 7 CO2 + 7 ACP + Octadecanoyl-ACP  (cytosol)
Subsystem: Fatty acid synthesis

1. 4-methyl-2-oxopentanoate:NAD+ oxidoreductase (CoA-mehtylpropanoylating), EC 1.2.1.25
   NAD + CoA + 4MOP -> NADH + CO2 + Isovaleryl-CoA  (cytosol)
Subsystem: L-leucine degradation I

1. fumarate reductase, EC 1.3.99.1
   Fumarate + Menaquinol 8 -> Succinate + Menaquinone 8  (cytosol)
2. fumarate reductase, EC 1.3.99.1
   Fumarate + 2-Demethylmenaquinol 8 -> Succinate + 2-Demethylmenaquinone 8  (cytosol)
Subsystem: Citric Acid Cycle

1. L-aspartate 1-carboxy-lyase (beta-alanine-forming), EC 4.1.1.11, 4.1.1.15
   L-Aspartate + H+ -> CO2 + beta-Alanine  (cytosol)
2. (R)-Pantoate:beta-alanine ligase (AMP-forming), EC 6.3.2.1
   ATP + beta-Alanine + Pantoate -> PPi + AMP + 2 H+ + PAN  (cytosol)
Subsystem: beta-Alanine metabolism

1. L-Aspartate-4-semialdehyde hydro-lyase (adding pyruvate and cyclizing), EC 4.2.1.52
   Pyruvate + L-Aspartate4-semialdehyde -> 2 H2O + H+ + Dihydrodipicolinate  (cytosol)
Subsystem: L-lysine biosynthesis I

1. Acetyl-CoA:acetyl-CoA C-acetyltransferase, EC 2.3.1.9
   2 Acetyl-CoA -> CoA + Acetoacetyl-CoA  (cytosol)
Subsystem: Fatty Acid Degradation

1. trans-hexaprenyltranstransferase, EC 2.5.1.-, 2.5.1.30
   Isopentenyldiphosphate + all-trans-Hexaprenyl diphosphate -> PPi + H+ + all-trans-Heptaprenyl diphosphate  (cytosol)
Subsystem: Teichoic acid biosynthesis

1. 3-isopropylmalate dehydrogenase
   NAD + 2-Isopropylmalate -> NADH + CO2 + 4MOP  (cytosol)
Subsystem: Valine, leucine, and isoleucine metabolism

1. (S)-3-methyl-2-oxopentanoate:NAD+ 2-oxidoreductase (CoA-methylbutanoylating), EC 1.2.1.-, 1.2.1.25
   NAD + CoA + 3MOP -> NADH + CO2 + 2-Methylbutyryl-CoA  (cytosol)
Subsystem: L-isoleucine degradation I

1. calcium transport in/out via proton antiporter, EC 2.A.19.-.-
   Ca2+ [extracellular space] + H+ [cytosol] -> Ca2+ [cytosol] + H+ [extracellular space]
Subsystem: Transport, extracellular